One subsystem of Path2Models BMID000000141740, a genome-scale metabolic model of Catenulispora acidiphila (strain DSM 44928 / NRRL B-24433 / NBRC 102108 / JCM 14897): 22 reactions and 43 genes.
The model assigns no subsystems; reactions are grouped by the KEGG pathway of their KEGG reaction, so a group may be only a fragment of its pathway. Arrows are two-way because the pipeline did not curate directions.

1. Acetyl-CoA:acetyl-CoA C-acetyltransferase, EC 2.3.1.16, 2.3.1.9
   CoA + acetoacetyl-CoA(4-) <=> 2 acetyl-CoA(4-)  (intracellular)
   Genes: Caci_0639 or Caci_1259 or Caci_1370 or Caci_1568 or Caci_3092 or Caci_5262 or Caci_5352
   KEGG R00238

2. Acetyl-CoA:carbon-dioxide ligase (ADP-forming), EC 6.4.1.2
   H(+) + malonyl-CoA(5-) + ADP + phosphate <=> acetyl-CoA(4-) + ATP + bicarbonate  (intracellular)
   Genes: Caci_1091 or Caci_1092 or Caci_1093 or Caci_0809 or Caci_3538
   KEGG R00742

3. Propanoyl-CoA:carbon-dioxide ligase (ADP-forming), EC 6.4.1.3
   H(+) + (S)-methylmalonyl-CoA(5-) + ADP + phosphate <=> ATP + bicarbonate + propionyl-CoA(4-)  (intracellular)
   Genes: Caci_0821 or Caci_4434
   KEGG R01859

4. (S)-Methylmalonate semialdehyde:NAD+ oxidoreductase (CoA-propanoylating), EC 1.2.1.27
   CoA + NAD(+) + (S)-methylmalonate semialdehyde <=> NADH(2-) + CO(2) + propionyl-CoA(4-)  (intracellular)
   Genes: Caci_7087
   KEGG R00935

5. Acetoacetate carboxy-lyase (acetone-forming), EC 4.1.1.4
   H(+) + acetoacetate <=> CO(2) + acetone  (intracellular)
   Genes: Caci_2286
   KEGG R01366

6. 3-Oxopropanoate:NAD+ oxidoreductase (decarboxylating, CoA-acetylating), EC 1.2.1.-, 1.2.1.18, 1.2.1.27
   CoA + 3-oxopropanoate + NAD(+) <=> NADH(2-) + CO(2) + acetyl-CoA(4-)  (intracellular)
   Genes: Caci_7087 or MetaCyc_GI6Z_7129_MONOMER
   KEGG R00705

7. 3-Oxopropanoate:NADP+ oxidoreductase (decarboxylating, CoA-acetylating), EC 1.2.1.-, 1.2.1.18
   CO(2) + acetyl-CoA(4-) + NADPH <=> CoA + 3-oxopropanoate + NADP(+)  (intracellular)
   Genes: Caci_7087
   KEGG R00706

8. beta-alanine:2-oxoglutarate aminotransferase, EC 2.6.1.19, 2.6.1.55
   3-oxopropanoate + L-glutamate <=> beta-alanine zwitterion + 2-oxoglutarate  (intracellular)
   Genes: Caci_0272 or Caci_7835 or MetaCyc_GI6Z_7886_MONOMER
   KEGG R00908

9. L-Alanine:3-oxopropanoate aminotransferase, EC 2.6.1.18
   3-oxopropanoate + L-alanine zwitterion <=> beta-alanine zwitterion + pyruvate  (intracellular)
   Genes: Caci_0272 or Caci_7835
   KEGG R00907

10. 3-oxopropanoate:NADP+ oxidoreductase (CoA-malonylating), EC 1.2.1.-, 1.2.1.18, 1.2.1.75
   H(+) + malonyl-CoA(5-) + NADPH <=> CoA + 3-oxopropanoate + NADP(+)  (intracellular)
   Genes: Caci_7087
   KEGG R00740

11. 3-Oxopropanoate:NAD+ oxidoreductase (decarboxylating, CoA-acetylating), EC 1.2.1.18
   H(+) + NADH(2-) + (R)-methylmalonyl-CoA(5-) <=> CoA + NAD(+) + (S)-methylmalonate semialdehyde  (intracellular)
   Genes: Caci_7087
   KEGG R03381

12. propanoyl-CoA:phosphate propanoyltransferase, EC 2.3.1.8, 2.3.1.n10
   CoA + propanoyl phosphate <=> propionyl-CoA(4-) + phosphate  (intracellular)
   Genes: Caci_6197
   KEGG R00921

13. Propionyladenylate:CoA propionyltransferase, EC 6.2.1.1, 6.2.1.17
   H(+) + AMP + propionyl-CoA(4-) <=> CoA + propanoyl-AMP(1-)  (intracellular)
   Genes: Caci_0067 or Caci_4507
   KEGG R00926

14. ATP:propanoate adenylyltransferase, EC 2.8.3.1, 6.2.1.1, 6.2.1.17
   H(+) + ATP + propionate <=> diphosphate(3-) + propanoyl-AMP(1-)  (intracellular)
   Genes: Caci_0067 or Caci_4507
   KEGG R01354

15. Propanoyl-CoA:(acceptor) 2,3-oxidoreductase, EC 1.3.8.7, 1.3.99.3
   Electron-transferring flavoprotein + propionyl-CoA(4-) <=> a reduced electron-transfer flavoprotein + acryloyl-CoA(4-)  (intracellular)
   Genes: Caci_1151 or Caci_1354 or Caci_2118 or Caci_4432 or Caci_5263 or Caci_6321
   KEGG R04432

16. 3-Hydroxypropionyl-CoA hydro-lyase, EC 4.2.1.116, 4.2.1.17
   H2O + acryloyl-CoA(4-) <=> 3-hydroxypropanoyl-CoA(4-)  (intracellular)
   Genes: Caci_1381 or Caci_4435 or Caci_5261 or Caci_5303 or Caci_6186
   KEGG R03045

17. ATP:propanoate phosphotransferase, EC 2.7.2.1, 2.7.2.15
   ATP + propionate <=> propanoyl phosphate + ADP  (intracellular)
   Genes: Caci_6196
   KEGG R01353

18. 1-aminocyclopropane-1-carboxylate aminohydrolase (isomerizing), EC 3.5.99.7
   NH4(+) + 2-oxobutanoate <=> 1-aminocyclopropanecarboxylic acid zwitterion + H2O  (intracellular)
   Genes: Caci_6027 or MetaCyc_GI6Z_6066_MONOMER
   KEGG R00997

19. Succinate:CoA ligase (ADP-forming), EC 6.2.1.4, 6.2.1.5
   ADP + phosphate + succinyl-CoA(5-) <=> CoA + succinate(2-) + ATP  (intracellular)
   Genes: Caci_7986 or Caci_7987
   KEGG R00405

20. Succinate:CoA ligase (GDP-forming), EC 6.2.1.4
   H(+) + CoA + succinate(2-) + GTP <=> GDP(2-) + phosphate + succinyl-CoA(5-)  (intracellular)
   Genes: Caci_7986 or Caci_7987
   KEGG R00432

21. (R)-Methylmalonyl-CoA CoA-carbonylmutase, EC 5.4.99.2
   succinyl-CoA(5-) <=> (R)-methylmalonyl-CoA(5-)  (intracellular)
   Genes: Caci_0774 or Caci_1274 or Caci_7994
   KEGG R00833

22. Methylmalonyl-CoA epimerase, EC 5.1.99.1
   (R)-methylmalonyl-CoA(5-) <=> (S)-methylmalonyl-CoA(5-)  (intracellular)
   Genes: Caci_1258
   KEGG R02765

Genes: Caci_7986, Caci_7987, Caci_0639, Caci_1259, Caci_1370, Caci_1568, Caci_3092, Caci_5262, Caci_5352, Caci_2286, Caci_1091, Caci_1092, Caci_1093, Caci_0809, Caci_3538, Caci_0774, Caci_1274, Caci_7994, Caci_1258, Caci_0821, Caci_4434, Caci_7087, Caci_1381, Caci_4435, Caci_5261, Caci_5303, Caci_6186, MetaCyc_GI6Z_7129_MONOMER, Caci_0272, Caci_7835, MetaCyc_GI6Z_7886_MONOMER, Caci_6197, Caci_0067, Caci_4507, Caci_6196, Caci_1151, Caci_1354, Caci_2118, Caci_4432, Caci_5263, Caci_6321, Caci_6027, MetaCyc_GI6Z_6066_MONOMER

Subsystem: Propanoate metabolism